Lactobacillus acetotolerans strain UBA5347 (Tjmoutinho/Lactobacillus): Arginine and proline metabolism
Organism: Lactobacillus acetotolerans
3 reactions and 1 gene.
The model file names no subsystems; reactions are grouped by the subsystem or pathway that their identifiers have in BiGG, VMH, KEGG or MetaCyc, so a group may be only a fragment of its pathway.

reaction | equation | compartment | EC | gene rule | PMID
L-glutamate 5-semialdehyde dehydratase (spontaneous) | L-Glutamate5-semialdehyde → H2O + H+ + 1-Pyrroline-5-carboxylate | cytosol | - | - | -
L-Proline:NADP+ 5-oxidoreductase | NADP + L-Proline ⇌ NADPH + 2 H+ + 1-Pyrroline-5-carboxylate | cytosol | 1.5.1.2 | 1600_._20_._peg_._491 | -
L-Proline:NAD+ 5-oxidoreductase | NAD + L-Proline ⇌ NADH + 2 H+ + 1-Pyrroline-5-carboxylate | cytosol | 1.5.1.2 | 1600_._20_._peg_._491 | -